Lysine biosynthesis in Olsenella sp. An188 (metagenomic species pangenome msp_1528)
Subsystem of Gut microbiome atlas model msp_1528, a genome-scale metabolic model of Olsenella sp. An188 (metagenomic species pangenome msp_1528). It holds 13 reactions.
The model file names no subsystems; reactions are grouped by the subsystem or pathway that their identifiers have in BiGG, VMH, KEGG or MetaCyc, so a group may be only a fragment of its pathway.

reaction | equation | compartment | EC | gene rule | PMID
rxn01423: L-2-Aminoadipate:2-oxoglutarate aminotransferase | 2-Oxoglutarate + L-2-Aminoadipate ⇌ L-Glutamate + 2-Oxoadipate | cytosol | 2.6.1.39 | - | -
rxn03086: Acetyl-L,L-diaminopimelate aminotransferase | 2-Oxoglutarate + N-acetyl-LL-2,6-diaminopimelate ⇌ L-Glutamate + L-2-Acetamido-6-oxopimelate | cytosol | 2.6.1.- | - | -
rxn03087: N-Succinyl-L-2,6-diaminoheptanedioate:2-ocoglytarate | 2-Oxoglutarate + N-Succinyl-L-2,6-diaminopimelate ⇌ L-Glutamate + N-Succinyl-L-2-amino-6-oxopimelate | cytosol | 2.6.1.17 | - | -
rxn03031: Succinyl-CoA:2,3,4,5-tetrahydropyridine-2,6-dicarboxylate | CoA + N-Succinyl-L-2-amino-6-oxopimelate → H2O + Succinyl-CoA + tetrahydrodipicolinate | cytosol | 2.3.1.117 | - | -
rxn02929: 2,3,4,5-Tetrahydrodipicolinate:NADP+ oxidoreductase | NADP + tetrahydrodipicolinate ⇌ NADPH + H+ + Dihydrodipicolinate | cytosol | 1.3.1.26 | - | -
rxn03030: Acetyl-CoA:L-2,3,4,5-tetrahydrodipicolinate N2-acetyltransferase | H2O + Acetyl-CoA + tetrahydrodipicolinate ⇌ CoA + L-2-Acetamido-6-oxopimelate | cytosol | 2.3.1.89 | - | -
rxn01972: N6-Acetyl-LL-2,6-diaminoheptanedioate amidohydrolase | H2O + N-acetyl-LL-2,6-diaminopimelate → Acetate + LL-2,6-Diaminopimelate | cytosol | 3.5.1.47 | - | -
rxn01973: N-Succinyl-LL-2,6-diaminoheptanedioate amidohydrolase | H2O + N-Succinyl-L-2,6-diaminopimelate ⇌ Succinate + LL-2,6-Diaminopimelate | cytosol | 3.5.1.18 | - | -
rxn01974: LL-2,6-Diaminoheptanedioate 2-epimerase | LL-2,6-Diaminopimelate ⇌ meso-2,6-Diaminopimelate | cytosol | 5.1.1.7 | - | -
rxn00313: meso-2,6-Diaminoheptanedioate carboxy-lyase | H+ + meso-2,6-Diaminopimelate → CO2 + L-Lysine | cytosol | 4.1.1.20 | - | -
rxn02011: UDP-N-acetylmuramoyl-L-alanyl-D-glutamate:meso-2,6- | ATP + meso-2,6-Diaminopimelate + UDP-N-acetylmuramoyl-L-alanyl-D-glutamate → ADP + Phosphate + H+ + UDP-N-acetylmuramoyl-L-alanyl-D-gamma-glutamyl-meso-2-6-diaminopimelate | cytosol | 6.3.2.13 | - | -
rxn03164: UDP-N-acetylmuramoyl-L-alanyl-D-glutamyl-meso-2,6- | ATP + Ala-Ala + UDP-N-acetylmuramoyl-L-alanyl-D-gamma-glutamyl-meso-2-6-diaminopimelate → ADP + Phosphate + H+ + UDP-N-acetylmuramoyl-L-alanyl-D-glutamyl-6-carboxy-L-lysyl-D-alanyl- D-alanine | cytosol | 6.3.2.10, 6.3.2.15 | - | -
rxn07441: LL-2,6-diaminoheptanedioate:2-oxoglutarate aminotransferase | 2-Oxoglutarate + LL-2,6-Diaminopimelate → H2O + L-Glutamate + H+ + tetrahydrodipicolinate | cytosol | 2.6.1.83 | - | -